One subsystem of filtered-Reactions.tbl (DriesClose/Validation-PaRMMoSaHN), a genome-scale metabolic model of an organism or community that the file does not name: 6 reactions and 3 genes.

- 2 O2 + NADPH + 2 N-(omega)-Hydroxyarginine -> 2 H2O + H+ + NADP + 2 Citrulline + 2 NO in the cytosol. N-(omega)-Hydroxyarginine,NADPH:oxygen oxidoreductase (EC 1.14.13.39), encoded by MAHDIM_01740.
- ATP + Citrulline + L-Aspartate -> PPi + 2 H+ + AMP + L-Argininosuccinate in the cytosol. L-Citrulline:L-aspartate ligase (AMP-forming) (EC 6.3.4.5), encoded by MAHDIM_00955. MetaNetX MNXR95949.
- L-Argininosuccinate <-> L-Arginine + Fumarate in the cytosol. 2-(Nomega-L-arginino)succinate arginine-lyase (fumarate-forming) (EC 4.3.2.1), encoded by MAHDIM_00960. MetaNetX MNXR95948.
- 3 O2 + NADPH + 2 L-Arginine -> 2 H2O + H+ + NADP + 2 Citrulline + 2 NO in the cytosol. L-Arginine,NADPH:oxygen oxidoreductase (nitric-oxide-forming) (EC 1.14.13.39), encoded by MAHDIM_01740.
- H+ + O2 + NADPH + L-Arginine -> H2O + NADP + N-(omega)-Hydroxyarginine in the cytosol. L-Arginine,NADPH:oxygen oxidoreductase (N-(omega)-hydroxyarginine-forming) (EC 1.14.13.39), encoded by MAHDIM_01740. MetaNetX MNXR106582.
- H+ + 4 O2 + 3 NADPH + 2 L-Arginine -> 4 H2O + 3 NADP + 2 Citrulline + 2 NO in the cytosol. L-Arginine,NADPH:oxygen oxidoreductase (nitric-oxide-forming) (EC 1.14.13.39), encoded by MAHDIM_01740.

Subsystem: nitric oxide biosynthesis II (mammals)